Tryptophan metabolism in Salmonella enterica subsp enterica serovar Heidelberg str 41563
Subsystem of AGORA2 Salmonella enterica subsp enterica serovar Heidelberg str 41563, a genome-scale metabolic model of Salmonella enterica subsp enterica serovar Heidelberg str 41563, version 2.01. It holds 16 reactions and 28 genes.

reaction | equation | compartment | EC | gene rule | PMID
5HLTDL: 5-Hydroxy-L-Tryptophan Decarboxy-Lyase | 5-hydroxy-L-tryptophan + H+ -> CO2 + Serotonin | cytosol | 4.1.1.28 | WP_001005548.1 or SEEH1563_RS32905 | -
5HXKYNDCL: 5-Hydroxykynurenamine Decarboxy-Lyase | 5-hydroxykynurenine + H+ -> 5-Hydroxykynurenamine + CO2 | cytosol | 4.1.1.28 | WP_001005548.1 or SEEH1563_RS32905 | -
ACACT1r: Acetyl Coenzyme A C-Acetyltransferase | 2 Acetyl-CoA <-> Acetoacetyl-CoA + CoA | cytosol | 2.3.1.9 | (WP_001248122.1 or SEEH1563_RS31355 or WP_000438778.1 or SEEH1563_RS31715) or (SEEH1563_RS31355 or WP_000665980.1 or SEEH1563_RS42980 or SEEH1563_RS31715) | -
ANS: anthranilate synthase | chorismate + L-glutamine -> anthranilate + L-glutamate + H+ + Pyruvate | cytosol | 4.1.3.27 | 1124941.3.251_2_5.peg or 1124941.3.252_1.peg | -
ANPRT: anthranilate phosphoribosyltransferase | anthranilate + 5-Phospho-alpha-D-ribose 1-diphosphate -> Diphosphate + N-(5-Phospho-D-ribosyl)anthranilate | cytosol | 2.4.2.18 | 1124941.3.251_2_5.peg | -
PRAI: phosphoribosylanthranilate isomerase | N-(5-Phospho-D-ribosyl)anthranilate <-> 1-(2-Carboxyphenylamino)-1-deoxy-D-ribulose 5-phosphate | cytosol | 5.3.1.24 | 1124941.3.250_9_6.peg | -
IGPS: indole-3-glycerol-phosphate synthase | 1-(2-Carboxyphenylamino)-1-deoxy-D-ribulose 5-phosphate + H+ -> C-(3-Indolyl)-glycerol 3-phosphate + CO2 + H2O | cytosol | 4.1.1.48 | 1124941.3.250_9_6.peg | -
TRPS1: tryptophan synthase (indoleglycerol phosphate) | C-(3-Indolyl)-glycerol 3-phosphate + L-serine -> Glyceraldehyde 3-phosphate + H2O + L-tryptophan | cytosol | 4.2.1.20 | 1124941.3.248_10.peg or 1124941.3.249_11.peg | -
TRPS3r: (1S,2R)-1-C-(indol-3-yl)glycerol 3-phosphate | C-(3-Indolyl)-glycerol 3-phosphate <-> Glyceraldehyde 3-phosphate + Indole | cytosol | 4.2.1.20 | (SEEH1563_RS26275 and SEEH1563_RS26280) or SEEH1563_RS33820 | -
TRPS2: tryptophan synthase (indole) | Indole + L-serine -> H2O + L-tryptophan | cytosol | 4.2.1.122, 4.2.1.20 | (SEEH1563_RS26280 and SEEH1563_RS26275) or SEEH1563_RS33820 | -
LTDCL: L-Tryptophan Decarboxy-Lyase | H+ + L-tryptophan -> CO2 + Tryptamine | cytosol | 4.1.1.28 | SEEH1563_RS32905 or WP_001005548.1 | -
ANS2: anthranilate synthase 2 | chorismate + Ammonium -> anthranilate + H2O + H+ + Pyruvate | cytosol | 4.1.3.27 | (SEEH1563_RS26295 and SEEH1563_RS26290) or (WP_000052218.1 or SEEH1563_RS33800) | -
FEDHPNTOR: 5-(2-Formylethyl)-4,6-dihydroxypicolinate: NADP+ Oxidoreductase | 5-(beta-Formylethyl)-4,6-dihydroxypicolinate + H2O + NADP+ <-> 5-(beta-Carboxyethyl)-4,6-dihydroxypicolinate + 2 H+ + NADPH | cytosol | - | WP_000799940.1 or SEEH1563_RS39305 or WP_001289138.1 | -
FEDHPOR: 5-(2-Formylethyl)-4,6-dihydroxypicolinate: NAD+ Oxidoreductase | 5-(beta-Formylethyl)-4,6-dihydroxypicolinate + H2O + NAD+ <-> 5-(beta-Carboxyethyl)-4,6-dihydroxypicolinate + 2 H+ + NADH | cytosol | - | WP_001289138.1 or SEEH1563_RS39305 or WP_000799940.1 | -
HMR_4227: Catalase | 2 3-hydroxyanthranilate + 4 O2 -> Cinnavalininate + 2 Hydrogen peroxide + 4 H+ + 2 superoxide | cytosol | 1.11.1.6 | WP_000019097.1 or SEEH1563_RS32875 or SEEH1563_RS37310 or WP_000488349.1 | -
PCLAD: Picolinic Acid Decarboxylase | cis,cis-2-amino-3-(3-oxoprop-1-enyl)but-2-enedioate + H+ -> 2-aminomuconate 6-semialdehyde(1-) + CO2 | cytosol | 4.1.1.45 | WP_001265689.1 | -

Genes: WP_001005548.1, SEEH1563_RS32905, WP_001248122.1, SEEH1563_RS31355, WP_000438778.1, SEEH1563_RS31715, WP_000665980.1, SEEH1563_RS42980, 1124941.3.251_2_5.peg, 1124941.3.252_1.peg, SEEH1563_RS26295, SEEH1563_RS26290, WP_000052218.1, SEEH1563_RS33800, WP_000799940.1, SEEH1563_RS39305, WP_001289138.1, WP_000019097.1, SEEH1563_RS32875, SEEH1563_RS37310, WP_000488349.1, 1124941.3.250_9_6.peg, WP_001265689.1, 1124941.3.248_10.peg, 1124941.3.249_11.peg, SEEH1563_RS26280, SEEH1563_RS26275, SEEH1563_RS33820